A KEGG organism pathway
Organism: Danio aesculapii (panther danio) (Eukaryotes > Animals > Fishes > Cypriniformes)
The steps and any description are KEGG's general ones. This genome's genes are matched to them by orthology.
Only part of this genome's gene assignments is listed here. (part 1 of 9)

## Reaction sequence 1
Step 1: Acetyl-[acyl-carrier protein] + Malonyl-[acyl-carrier protein] <=> Acetoacetyl-[acp]. Acetyl-[acyl-carrier protein] + Malonyl-[acyl-carrier protein] <=> Acetoacetyl-[acp] + CO2 + Acyl-carrier protein (R04355, EC 2.3.1.179, 2.3.1.85). Catalysed by fatty acid synthase, animal type: fasn (130238978); 3-oxoacyl-[acyl-carrier-protein] synthase II: oxsm (130246978).
Step 2: Acetoacetyl-[acp] <=> (3R)-3-Hydroxybutanoyl-[acyl-carrier protein]. (3R)-3-Hydroxybutanoyl-[acyl-carrier protein] + NADP+ <=> Acetoacetyl-[acp] + NADPH + H+ (R04533, EC 2.3.1.85). Catalysed by fatty acid synthase, animal type: fasn.
Step 3: (3R)-3-Hydroxybutanoyl-[acyl-carrier protein] <=> But-2-enoyl-[acyl-carrier protein]. (3R)-3-Hydroxybutanoyl-[acyl-carrier protein] <=> But-2-enoyl-[acyl-carrier protein] + H2O (R04428, EC 2.3.1.85). Catalysed by fatty acid synthase, animal type: fasn.
Step 4: But-2-enoyl-[acyl-carrier protein] <=> Butyryl-[acp]. Butyryl-[acp] + NADP+ <=> But-2-enoyl-[acyl-carrier protein] + NADPH + H+ (R04430, EC 2.3.1.85, 1.3.1.-). Catalysed by fatty acid synthase, animal type: fasn; mitochondrial enoyl-[acyl-carrier protein] reductase / trans-2-enoyl-CoA reductase: mecr (130220207), 130247351.
Step 5: Butyryl-[acp] + Malonyl-[acyl-carrier protein] <=> 3-Oxohexanoyl-[acp]. Butyryl-[acp] + Malonyl-[acyl-carrier protein] <=> 3-Oxohexanoyl-[acp] + CO2 + Acyl-carrier protein (R04952, EC 2.3.1.179, 2.3.1.85). Catalysed by fatty acid synthase, animal type: fasn; 3-oxoacyl-[acyl-carrier-protein] synthase II: oxsm.
Step 6: 3-Oxohexanoyl-[acp] <=> (3R)-3-Hydroxyhexanoyl-[acyl-carrier protein]. (3R)-3-Hydroxyhexanoyl-[acyl-carrier protein] + NADP+ <=> 3-Oxohexanoyl-[acp] + NADPH + H+ (R04953, EC 2.3.1.85). Catalysed by fatty acid synthase, animal type: fasn.
Step 7: (3R)-3-Hydroxyhexanoyl-[acyl-carrier protein] <=> trans-Hex-2-enoyl-[acp]. (3R)-3-Hydroxyhexanoyl-[acyl-carrier protein] <=> trans-Hex-2-enoyl-[acp] + H2O (R04954, EC 2.3.1.85). Catalysed by fatty acid synthase, animal type: fasn.
Step 8: trans-Hex-2-enoyl-[acp] <=> Hexanoyl-[acp]. Hexanoyl-[acp] + NADP+ <=> trans-Hex-2-enoyl-[acp] + NADPH + H+ (R04956, EC 2.3.1.85, 1.3.1.-). Catalysed by fatty acid synthase, animal type: fasn; mitochondrial enoyl-[acyl-carrier protein] reductase / trans-2-enoyl-CoA reductase: mecr, 130247351.
Step 9: Hexanoyl-[acp] + Malonyl-[acyl-carrier protein] <=> 3-Oxooctanoyl-[acp]. Hexanoyl-[acp] + Malonyl-[acyl-carrier protein] <=> 3-Oxooctanoyl-[acp] + CO2 + Acyl-carrier protein (R04957, EC 2.3.1.179, 2.3.1.85). Catalysed by fatty acid synthase, animal type: fasn; 3-oxoacyl-[acyl-carrier-protein] synthase II: oxsm.
Step 10: 3-Oxooctanoyl-[acp] <=> (3R)-3-Hydroxyoctanoyl-[acyl-carrier protein]. (3R)-3-Hydroxyoctanoyl-[acyl-carrier protein] + NADP+ <=> 3-Oxooctanoyl-[acp] + NADPH + H+ (R04536, EC 2.3.1.85). Catalysed by fatty acid synthase, animal type: fasn.
Step 11: (3R)-3-Hydroxyoctanoyl-[acyl-carrier protein] <=> trans-Oct-2-enoyl-[acp]. (3R)-3-Hydroxyoctanoyl-[acyl-carrier protein] <=> trans-Oct-2-enoyl-[acp] + H2O (R04537, EC 2.3.1.85). Catalysed by fatty acid synthase, animal type: fasn.
Step 12: trans-Oct-2-enoyl-[acp] <=> Octanoyl-[acp]. Octanoyl-[acp] + NADP+ <=> trans-Oct-2-enoyl-[acp] + NADPH + H+ (R04959, EC 2.3.1.85, 1.3.1.-). Catalysed by fatty acid synthase, animal type: fasn; mitochondrial enoyl-[acyl-carrier protein] reductase / trans-2-enoyl-CoA reductase: mecr, 130247351.
Step 13: Octanoyl-[acp] + Malonyl-[acyl-carrier protein] <=> 3-Oxodecanoyl-[acp]. Octanoyl-[acp] + Malonyl-[acyl-carrier protein] <=> 3-Oxodecanoyl-[acp] + CO2 + Acyl-carrier protein (R04960, EC 2.3.1.179, 2.3.1.85). Catalysed by fatty acid synthase, animal type: fasn; 3-oxoacyl-[acyl-carrier-protein] synthase II: oxsm.
Step 14: 3-Oxodecanoyl-[acp] <=> (3R)-3-Hydroxydecanoyl-[acyl-carrier protein]. (3R)-3-Hydroxydecanoyl-[acyl-carrier protein] + NADP+ <=> 3-Oxodecanoyl-[acp] + NADPH (R04534, EC 2.3.1.85). Catalysed by fatty acid synthase, animal type: fasn.
Step 15: (3R)-3-Hydroxydecanoyl-[acyl-carrier protein] <=> trans-Dec-2-enoyl-[acp]. (3R)-3-Hydroxydecanoyl-[acyl-carrier protein] <=> trans-Dec-2-enoyl-[acp] + H2O (R04535, EC 2.3.1.85). Catalysed by fatty acid synthase, animal type: fasn.
Step 16: trans-Dec-2-enoyl-[acp] <=> Decanoyl-[acp]. Decanoyl-[acp] + NADP+ <=> trans-Dec-2-enoyl-[acp] + NADPH + H+ (R04962, EC 2.3.1.85, 1.3.1.-). Catalysed by fatty acid synthase, animal type: fasn; mitochondrial enoyl-[acyl-carrier protein] reductase / trans-2-enoyl-CoA reductase: mecr, 130247351.
Step 17: Decanoyl-[acp] + Malonyl-[acyl-carrier protein] <=> 3-Oxododecanoyl-[acp]. Decanoyl-[acp] + Malonyl-[acyl-carrier protein] <=> 3-Oxododecanoyl-[acp] + CO2 + Acyl-carrier protein (R04963, EC 2.3.1.179, 2.3.1.85). Catalysed by fatty acid synthase, animal type: fasn; 3-oxoacyl-[acyl-carrier-protein] synthase II: oxsm.
Step 18: 3-Oxododecanoyl-[acp] <=> (3R)-3-Hydroxydodecanoyl-[acyl-carrier protein]. (3R)-3-Hydroxydodecanoyl-[acyl-carrier protein] + NADP+ <=> 3-Oxododecanoyl-[acp] + NADPH + H+ (R04964, EC 2.3.1.85). Catalysed by fatty acid synthase, animal type: fasn.
Step 19: (3R)-3-Hydroxydodecanoyl-[acyl-carrier protein] <=> trans-Dodec-2-enoyl-[acp]. (3R)-3-Hydroxydodecanoyl-[acyl-carrier protein] <=> trans-Dodec-2-enoyl-[acp] + H2O (R04965, EC 2.3.1.85). Catalysed by fatty acid synthase, animal type: fasn.
Step 20: trans-Dodec-2-enoyl-[acp] <=> Dodecanoyl-[acyl-carrier protein]. Dodecanoyl-[acyl-carrier protein] + NADP+ <=> trans-Dodec-2-enoyl-[acp] + NADPH + H+ (R04725, EC 2.3.1.85, 1.3.1.-). Catalysed by fatty acid synthase, animal type: fasn; mitochondrial enoyl-[acyl-carrier protein] reductase / trans-2-enoyl-CoA reductase: mecr, 130247351.
Step 21: Dodecanoyl-[acyl-carrier protein] + Malonyl-[acyl-carrier protein] <=> 3-Oxotetradecanoyl-[acp]. Dodecanoyl-[acyl-carrier protein] + Malonyl-[acyl-carrier protein] <=> 3-Oxotetradecanoyl-[acp] + CO2 + Acyl-carrier protein (R04726, EC 2.3.1.179, 2.3.1.85). Catalysed by fatty acid synthase, animal type: fasn; 3-oxoacyl-[acyl-carrier-protein] synthase II: oxsm.
Step 22: 3-Oxotetradecanoyl-[acp] <=> (3R)-3-Hydroxytetradecanoyl-[acyl-carrier protein]. (3R)-3-Hydroxytetradecanoyl-[acyl-carrier protein] + NADP+ <=> 3-Oxotetradecanoyl-[acp] + NADPH + H+ (R04566, EC 2.3.1.85). Catalysed by fatty acid synthase, animal type: fasn.
Step 23: (3R)-3-Hydroxytetradecanoyl-[acyl-carrier protein] <=> trans-Tetradec-2-enoyl-[acp]. (3R)-3-Hydroxytetradecanoyl-[acyl-carrier protein] <=> trans-Tetradec-2-enoyl-[acp] + H2O (R04568, EC 2.3.1.85). Catalysed by fatty acid synthase, animal type: fasn.
Step 24: trans-Tetradec-2-enoyl-[acp] <=> Tetradecanoyl-[acp]. Tetradecanoyl-[acp] + NADP+ <=> trans-Tetradec-2-enoyl-[acp] + NADPH + H+ (R04967, EC 2.3.1.85, 1.3.1.-). Catalysed by fatty acid synthase, animal type: fasn; mitochondrial enoyl-[acyl-carrier protein] reductase / trans-2-enoyl-CoA reductase: mecr, 130247351.
Step 25: Tetradecanoyl-[acp] + Malonyl-[acyl-carrier protein] <=> 3-Oxohexadecanoyl-[acp]. Tetradecanoyl-[acp] + Malonyl-[acyl-carrier protein] <=> 3-Oxohexadecanoyl-[acp] + CO2 + Acyl-carrier protein (R04968, EC 2.3.1.179, 2.3.1.85). Catalysed by fatty acid synthase, animal type: fasn; 3-oxoacyl-[acyl-carrier-protein] synthase II: oxsm.
Step 26: 3-Oxohexadecanoyl-[acp] <=> (3R)-3-Hydroxypalmitoyl-[acyl-carrier protein]. (3R)-3-Hydroxypalmitoyl-[acyl-carrier protein] + NADP+ <=> 3-Oxohexadecanoyl-[acp] + NADPH + H+ (R04543, EC 2.3.1.85). Catalysed by fatty acid synthase, animal type: fasn.
Step 27: (3R)-3-Hydroxypalmitoyl-[acyl-carrier protein] <=> trans-Hexadec-2-enoyl-[acp]. (3R)-3-Hydroxypalmitoyl-[acyl-carrier protein] <=> trans-Hexadec-2-enoyl-[acp] + H2O (R04544, EC 2.3.1.85). Catalysed by fatty acid synthase, animal type: fasn.
Step 28: trans-Hexadec-2-enoyl-[acp] <=> Hexadecanoyl-[acp]. Hexadecanoyl-[acp] + NADP+ <=> trans-Hexadec-2-enoyl-[acp] + NADPH + H+ (R04970, EC 2.3.1.85, 1.3.1.-). Catalysed by fatty acid synthase, animal type: fasn; mitochondrial enoyl-[acyl-carrier protein] reductase / trans-2-enoyl-CoA reductase: mecr, 130247351.

## Reaction sequence 2
Step 1: Palmitoyl-CoA <=> trans-Hexadec-2-enoyl-CoA. Palmitoyl-CoA + FAD <=> trans-Hexadec-2-enoyl-CoA + FADH2 (R01279, EC 1.3.3.6, 1.3.8.7, 1.3.8.9). Catalysed by acyl-CoA oxidase: 130230653, acox3 (130232399); acyl-CoA dehydrogenase: acadm (130243877); very long chain acyl-CoA dehydrogenase: acadvl (130231786).
Step 2: trans-Hexadec-2-enoyl-CoA <=> (S)-3-Hydroxyhexadecanoyl-CoA. (S)-3-Hydroxyhexadecanoyl-CoA <=> trans-Hexadec-2-enoyl-CoA + H2O (R04738, EC 4.2.1.17). Catalysed by enoyl-CoA hydratase: echs1 (130239989); enoyl-CoA hydratase / 3-hydroxyacyl-CoA dehydrogenase / 3,2-trans-enoyl-CoA isomerase: ehhadh (130235187); enoyl-CoA hydratase / long-chain 3-hydroxyacyl-CoA dehydrogenase: hadhab (130244331), hadhaa (130248028).
Step 3: (S)-3-Hydroxyhexadecanoyl-CoA <=> 3-Oxopalmitoyl-CoA. (S)-3-Hydroxyhexadecanoyl-CoA + NAD+ <=> 3-Oxopalmitoyl-CoA + NADH + H+ (R04737, EC 1.1.1.211, 1.1.1.35). Catalysed by 3-hydroxyacyl-CoA dehydrogenase: hadh (130225660); enoyl-CoA hydratase / 3-hydroxyacyl-CoA dehydrogenase / 3,2-trans-enoyl-CoA isomerase: ehhadh; enoyl-CoA hydratase / long-chain 3-hydroxyacyl-CoA dehydrogenase: hadhab, hadhaa.
Step 4: 3-Oxopalmitoyl-CoA <=> Tetradecanoyl-CoA + Acetyl-CoA. Tetradecanoyl-CoA + Acetyl-CoA <=> CoA + 3-Oxopalmitoyl-CoA (R03991, EC 2.3.1.16). Catalysed by acetyl-CoA acyltransferase 2: acaa2 (130233903); acetyl-CoA acyltransferase 1: acaa1 (130218792).
Step 5: Tetradecanoyl-CoA <=> trans-Tetradec-2-enoyl-CoA. Tetradecanoyl-CoA + FAD <=> trans-Tetradec-2-enoyl-CoA + FADH2 (R03990, EC 1.3.3.6, 1.3.8.7, 1.3.8.9). Catalysed by acyl-CoA oxidase: 130230653, acox3; acyl-CoA dehydrogenase: acadm; very long chain acyl-CoA dehydrogenase: acadvl.
Step 6: trans-Tetradec-2-enoyl-CoA <=> (S)-3-Hydroxytetradecanoyl-CoA. (S)-3-Hydroxytetradecanoyl-CoA <=> trans-Tetradec-2-enoyl-CoA + H2O (R04740, EC 4.2.1.17). Catalysed by enoyl-CoA hydratase: echs1; enoyl-CoA hydratase / 3-hydroxyacyl-CoA dehydrogenase / 3,2-trans-enoyl-CoA isomerase: ehhadh; enoyl-CoA hydratase / long-chain 3-hydroxyacyl-CoA dehydrogenase: hadhab, hadhaa.
Step 7: (S)-3-Hydroxytetradecanoyl-CoA <=> 3-Oxotetradecanoyl-CoA. (S)-3-Hydroxytetradecanoyl-CoA + NAD+ <=> 3-Oxotetradecanoyl-CoA + NADH (R04739, EC 1.1.1.211, 1.1.1.35). Catalysed by 3-hydroxyacyl-CoA dehydrogenase: hadh; enoyl-CoA hydratase / 3-hydroxyacyl-CoA dehydrogenase / 3,2-trans-enoyl-CoA isomerase: ehhadh; enoyl-CoA hydratase / long-chain 3-hydroxyacyl-CoA dehydrogenase: hadhab, hadhaa.
Step 8: 3-Oxotetradecanoyl-CoA <=> Lauroyl-CoA + Acetyl-CoA. Lauroyl-CoA + Acetyl-CoA <=> CoA + 3-Oxotetradecanoyl-CoA (R03858, EC 2.3.1.16). Catalysed by acetyl-CoA acyltransferase 2: acaa2; acetyl-CoA acyltransferase 1: acaa1.
Step 9: Lauroyl-CoA <=> 2-trans-Dodecenoyl-CoA. Lauroyl-CoA + FAD <=> 2-trans-Dodecenoyl-CoA + FADH2 (R03857, EC 1.3.3.6, 1.3.8.7). Catalysed by acyl-CoA oxidase: 130230653, acox3; acyl-CoA dehydrogenase: acadm.
Step 10: 2-trans-Dodecenoyl-CoA <=> (S)-3-Hydroxydodecanoyl-CoA. (S)-3-Hydroxydodecanoyl-CoA <=> 2-trans-Dodecenoyl-CoA + H2O (R04170, EC 4.2.1.17). Catalysed by enoyl-CoA hydratase: echs1; enoyl-CoA hydratase / 3-hydroxyacyl-CoA dehydrogenase / 3,2-trans-enoyl-CoA isomerase: ehhadh; enoyl-CoA hydratase / long-chain 3-hydroxyacyl-CoA dehydrogenase: hadhab, hadhaa.
Step 11: (S)-3-Hydroxydodecanoyl-CoA <=> 3-Oxododecanoyl-CoA. (S)-3-Hydroxydodecanoyl-CoA + NAD+ <=> 3-Oxododecanoyl-CoA + NADH + H+ (R04741, EC 1.1.1.211, 1.1.1.35). Catalysed by 3-hydroxyacyl-CoA dehydrogenase: hadh; enoyl-CoA hydratase / 3-hydroxyacyl-CoA dehydrogenase / 3,2-trans-enoyl-CoA isomerase: ehhadh; enoyl-CoA hydratase / long-chain 3-hydroxyacyl-CoA dehydrogenase: hadhab, hadhaa.
Step 12: 3-Oxododecanoyl-CoA <=> Decanoyl-CoA + Acetyl-CoA. Decanoyl-CoA + Acetyl-CoA <=> CoA + 3-Oxododecanoyl-CoA (R04742, EC 2.3.1.16). Catalysed by acetyl-CoA acyltransferase 2: acaa2; acetyl-CoA acyltransferase 1: acaa1.
Step 13: Decanoyl-CoA <=> trans-Dec-2-enoyl-CoA. Decanoyl-CoA + FAD <=> trans-Dec-2-enoyl-CoA + FADH2 (R04754, EC 1.3.3.6, 1.3.8.7). Catalysed by acyl-CoA oxidase: 130230653, acox3; acyl-CoA dehydrogenase: acadm.
Step 14: trans-Dec-2-enoyl-CoA <=> (S)-Hydroxydecanoyl-CoA. (S)-Hydroxydecanoyl-CoA <=> trans-Dec-2-enoyl-CoA + H2O (R04744, EC 4.2.1.17). Catalysed by enoyl-CoA hydratase: echs1; enoyl-CoA hydratase / 3-hydroxyacyl-CoA dehydrogenase / 3,2-trans-enoyl-CoA isomerase: ehhadh; enoyl-CoA hydratase / long-chain 3-hydroxyacyl-CoA dehydrogenase: hadhab, hadhaa.
Step 15: (S)-Hydroxydecanoyl-CoA <=> 3-Oxodecanoyl-CoA. (S)-Hydroxydecanoyl-CoA + NAD+ <=> 3-Oxodecanoyl-CoA + NADH + H+ (R04743, EC 1.1.1.211, 1.1.1.35). Catalysed by 3-hydroxyacyl-CoA dehydrogenase: hadh; enoyl-CoA hydratase / 3-hydroxyacyl-CoA dehydrogenase / 3,2-trans-enoyl-CoA isomerase: ehhadh; enoyl-CoA hydratase / long-chain 3-hydroxyacyl-CoA dehydrogenase: hadhab, hadhaa.
Step 16: 3-Oxodecanoyl-CoA <=> Octanoyl-CoA + Acetyl-CoA. Octanoyl-CoA + Acetyl-CoA <=> CoA + 3-Oxodecanoyl-CoA (R03778, EC 2.3.1.16). Catalysed by acetyl-CoA acyltransferase 2: acaa2; acetyl-CoA acyltransferase 1: acaa1.
Step 17: Octanoyl-CoA <=> trans-Oct-2-enoyl-CoA. Octanoyl-CoA + FAD <=> trans-Oct-2-enoyl-CoA + FADH2 (R03777, EC 1.3.3.6, 1.3.8.7). Catalysed by acyl-CoA oxidase: 130230653, acox3; acyl-CoA dehydrogenase: acadm.
Step 18: trans-Oct-2-enoyl-CoA <=> (S)-3-Hydroxyoctanoyl-CoA. (S)-3-Hydroxyoctanoyl-CoA <=> trans-Oct-2-enoyl-CoA + H2O (R04746, EC 4.2.1.17). Catalysed by enoyl-CoA hydratase: echs1; enoyl-CoA hydratase / 3-hydroxyacyl-CoA dehydrogenase / 3,2-trans-enoyl-CoA isomerase: ehhadh; enoyl-CoA hydratase / long-chain 3-hydroxyacyl-CoA dehydrogenase: hadhab, hadhaa.
Step 19: (S)-3-Hydroxyoctanoyl-CoA <=> 3-Oxooctanoyl-CoA. (S)-3-Hydroxyoctanoyl-CoA + NAD+ <=> 3-Oxooctanoyl-CoA + NADH + H+ (R04745, EC 1.1.1.211, 1.1.1.35). Catalysed by 3-hydroxyacyl-CoA dehydrogenase: hadh; enoyl-CoA hydratase / 3-hydroxyacyl-CoA dehydrogenase / 3,2-trans-enoyl-CoA isomerase: ehhadh; enoyl-CoA hydratase / long-chain 3-hydroxyacyl-CoA dehydrogenase: hadhab, hadhaa.
Step 20: 3-Oxooctanoyl-CoA <=> Hexanoyl-CoA + Acetyl-CoA. Hexanoyl-CoA + Acetyl-CoA <=> CoA + 3-Oxooctanoyl-CoA (R04747, EC 2.3.1.16). Catalysed by acetyl-CoA acyltransferase 2: acaa2; acetyl-CoA acyltransferase 1: acaa1.
Step 21: Hexanoyl-CoA <=> trans-Hex-2-enoyl-CoA. Hexanoyl-CoA + FAD <=> trans-Hex-2-enoyl-CoA + FADH2 (R04751, EC 1.3.3.6, 1.3.8.5, 1.3.8.7). Catalysed by acyl-CoA oxidase: 130230653, acox3; acyl-CoA dehydrogenase: acadm; short-chain 2-methylacyl-CoA dehydrogenase: acadsb (130238074).
Step 22: trans-Hex-2-enoyl-CoA <=> (S)-Hydroxyhexanoyl-CoA. (S)-Hydroxyhexanoyl-CoA <=> trans-Hex-2-enoyl-CoA + H2O (R04749, EC 4.2.1.17). Catalysed by enoyl-CoA hydratase: echs1; enoyl-CoA hydratase / 3-hydroxyacyl-CoA dehydrogenase / 3,2-trans-enoyl-CoA isomerase: ehhadh; enoyl-CoA hydratase / long-chain 3-hydroxyacyl-CoA dehydrogenase: hadhab, hadhaa.
Step 23: (S)-Hydroxyhexanoyl-CoA <=> 3-Oxohexanoyl-CoA. (S)-Hydroxyhexanoyl-CoA + NAD+ <=> 3-Oxohexanoyl-CoA + NADH + H+ (R04748, EC 1.1.1.211, 1.1.1.35). Catalysed by 3-hydroxyacyl-CoA dehydrogenase: hadh; enoyl-CoA hydratase / 3-hydroxyacyl-CoA dehydrogenase / 3,2-trans-enoyl-CoA isomerase: ehhadh; enoyl-CoA hydratase / long-chain 3-hydroxyacyl-CoA dehydrogenase: hadhab, hadhaa.
Step 24: 3-Oxohexanoyl-CoA <=> Butanoyl-CoA + Acetyl-CoA. Acetyl-CoA + Butanoyl-CoA <=> CoA + 3-Oxohexanoyl-CoA (R01177, EC 2.3.1.16). Catalysed by acetyl-CoA acyltransferase 2: acaa2; acetyl-CoA acyltransferase 1: acaa1.
Step 25: Butanoyl-CoA <=> Crotonoyl-CoA. Butanoyl-CoA + FAD <=> FADH2 + Crotonoyl-CoA (R01175, EC 1.3.3.6, 1.3.8.7). Catalysed by acyl-CoA oxidase: 130230653, acox3; acyl-CoA dehydrogenase: acadm; short-chain 2-methylacyl-CoA dehydrogenase: acadsb.
Step 26: Crotonoyl-CoA <=> (S)-3-Hydroxybutanoyl-CoA. (S)-3-Hydroxybutanoyl-CoA <=> Crotonoyl-CoA + H2O (R03026, EC 4.2.1.17). Catalysed by enoyl-CoA hydratase: echs1; enoyl-CoA hydratase / 3-hydroxyacyl-CoA dehydrogenase / 3,2-trans-enoyl-CoA isomerase: ehhadh; enoyl-CoA hydratase / long-chain 3-hydroxyacyl-CoA dehydrogenase: hadhab, hadhaa.
Step 27: (S)-3-Hydroxybutanoyl-CoA <=> Acetoacetyl-CoA. (S)-3-Hydroxybutanoyl-CoA + NAD+ <=> Acetoacetyl-CoA + NADH + H+ (R01975, EC 1.1.1.35). Catalysed by 3-hydroxyacyl-CoA dehydrogenase: hadh; enoyl-CoA hydratase / 3-hydroxyacyl-CoA dehydrogenase / 3,2-trans-enoyl-CoA isomerase: ehhadh.
Step 28: Acetoacetyl-CoA <=> Acetyl-CoA. 2 Acetyl-CoA <=> CoA + Acetoacetyl-CoA (R00238, EC 2.3.1.16). Catalysed by acetyl-CoA acyltransferase 2: acaa2; acetyl-CoA acyltransferase 1: acaa1.

## Reaction sequence 3
Step 1: Acyl-CoA + Acetyl-CoA => 3-Oxoacyl-CoA. Acyl-CoA + Acetyl-CoA <=> CoA + 3-Oxoacyl-CoA (R00391, EC 2.3.1.16). Catalysed by acetyl-CoA acyltransferase 2: acaa2.
Step 2: 3-Oxoacyl-CoA => (3S)-3-Hydroxyacyl-CoA. (3S)-3-Hydroxyacyl-CoA + NAD+ <=> 3-Oxoacyl-CoA + NADH + H+ (R01778, EC 1.1.1.211, 1.1.1.35). Catalysed by 3-hydroxyacyl-CoA dehydrogenase: hadh; enoyl-CoA hydratase / long-chain 3-hydroxyacyl-CoA dehydrogenase: hadhab, hadhaa.
Step 3: (3S)-3-Hydroxyacyl-CoA => trans-2,3-Dehydroacyl-CoA. (3S)-3-Hydroxyacyl-CoA <=> trans-2,3-Dehydroacyl-CoA + H2O (R02685, EC 4.2.1.17). Catalysed by enoyl-CoA hydratase: echs1; enoyl-CoA hydratase / long-chain 3-hydroxyacyl-CoA dehydrogenase: hadhab, hadhaa.
Step 4: trans-2,3-Dehydroacyl-CoA => Acyl-CoA. Acyl-CoA + NADP+ <=> trans-2,3-Dehydroacyl-CoA + NADPH + H+ (R07162, EC 1.3.1.38). Catalysed by mitochondrial enoyl-[acyl-carrier protein] reductase / trans-2-enoyl-CoA reductase: mecr, 130247351.
Step 5: From the substrate of step 1: Butanoyl-CoA + Acetyl-CoA <=> 3-Oxohexanoyl-CoA. Reaction R01177 (acaa2, acaa1), as in step 24 of reaction sequence 2.
Step 6: 3-Oxohexanoyl-CoA <=> (S)-Hydroxyhexanoyl-CoA. Reaction R04748 (hadh, ehhadh, hadhab, hadhaa), as in step 23 of reaction sequence 2.
Step 7: (S)-Hydroxyhexanoyl-CoA <=> trans-Hex-2-enoyl-CoA. Reaction R04749 (echs1, ehhadh, hadhab, hadhaa), as in step 22 of reaction sequence 2.
Step 8: trans-Hex-2-enoyl-CoA <=> Hexanoyl-CoA. trans-Hex-2-enoyl-CoA + NADPH + H+ <=> Hexanoyl-CoA + NADP+ (R06985, EC 1.3.1.38). Catalysed by mitochondrial enoyl-[acyl-carrier protein] reductase / trans-2-enoyl-CoA reductase: mecr, 130247351.
Step 9: Hexanoyl-CoA + Acetyl-CoA <=> 3-Oxooctanoyl-CoA. Reaction R04747 (acaa2, acaa1), as in step 20 of reaction sequence 2.
Step 10: 3-Oxooctanoyl-CoA <=> (S)-3-Hydroxyoctanoyl-CoA. Reaction R04745 (hadh, ehhadh, hadhab, hadhaa), as in step 19 of reaction sequence 2.
Step 11: (S)-3-Hydroxyoctanoyl-CoA <=> trans-Oct-2-enoyl-CoA. Reaction R04746 (echs1, ehhadh, hadhab, hadhaa), as in step 18 of reaction sequence 2.
Step 12: trans-Oct-2-enoyl-CoA <=> Octanoyl-CoA. Octanoyl-CoA + NADP+ <=> trans-Oct-2-enoyl-CoA + NADPH + H+ (R03776, EC 1.3.1.38). Catalysed by mitochondrial enoyl-[acyl-carrier protein] reductase / trans-2-enoyl-CoA reductase: mecr, 130247351.
Step 13: Octanoyl-CoA + Acetyl-CoA <=> 3-Oxodecanoyl-CoA. Reaction R03778 (acaa2, acaa1), as in step 16 of reaction sequence 2.
Step 14: 3-Oxodecanoyl-CoA <=> (S)-Hydroxydecanoyl-CoA. Reaction R04743 (hadh, ehhadh, hadhab, hadhaa), as in step 15 of reaction sequence 2.
Step 15: (S)-Hydroxydecanoyl-CoA <=> trans-Dec-2-enoyl-CoA. Reaction R04744 (echs1, ehhadh, hadhab, hadhaa), as in step 14 of reaction sequence 2.
Step 16: trans-Dec-2-enoyl-CoA <=> Decanoyl-CoA. Decanoyl-CoA + NADP+ <=> trans-Dec-2-enoyl-CoA + NADPH + H+ (R04753, EC 1.3.1.38). Catalysed by mitochondrial enoyl-[acyl-carrier protein] reductase / trans-2-enoyl-CoA reductase: mecr, 130247351.
Step 17: Decanoyl-CoA + Acetyl-CoA <=> 3-Oxododecanoyl-CoA. Reaction R04742 (acaa2, acaa1), as in step 12 of reaction sequence 2.
Step 18: 3-Oxododecanoyl-CoA <=> (S)-3-Hydroxydodecanoyl-CoA. Reaction R04741 (hadh, ehhadh, hadhab, hadhaa), as in step 11 of reaction sequence 2.
Step 19: (S)-3-Hydroxydodecanoyl-CoA <=> 2-trans-Dodecenoyl-CoA. Reaction R04170 (echs1, ehhadh, hadhab, hadhaa), as in step 10 of reaction sequence 2.
Step 20: 2-trans-Dodecenoyl-CoA <=> Lauroyl-CoA. Lauroyl-CoA + NADP+ <=> 2-trans-Dodecenoyl-CoA + NADPH + H+ (R03856, EC 1.3.1.38). Catalysed by mitochondrial enoyl-[acyl-carrier protein] reductase / trans-2-enoyl-CoA reductase: mecr, 130247351.
Step 21: Lauroyl-CoA + Acetyl-CoA <=> 3-Oxotetradecanoyl-CoA. Reaction R03858 (acaa2, acaa1), as in step 8 of reaction sequence 2.
Step 22: 3-Oxotetradecanoyl-CoA <=> (S)-3-Hydroxytetradecanoyl-CoA. Reaction R04739 (hadh, ehhadh, hadhab, hadhaa), as in step 7 of reaction sequence 2.
Step 23: (S)-3-Hydroxytetradecanoyl-CoA <=> trans-Tetradec-2-enoyl-CoA. Reaction R04740 (echs1, ehhadh, hadhab, hadhaa), as in step 6 of reaction sequence 2.
Step 24: trans-Tetradec-2-enoyl-CoA <=> Tetradecanoyl-CoA. Tetradecanoyl-CoA + NADP+ <=> trans-Tetradec-2-enoyl-CoA + NADPH + H+ (R03989, EC 1.3.1.38). Catalysed by mitochondrial enoyl-[acyl-carrier protein] reductase / trans-2-enoyl-CoA reductase: mecr, 130247351.
Step 25: Tetradecanoyl-CoA + Acetyl-CoA <=> 3-Oxopalmitoyl-CoA. Reaction R03991 (acaa2, acaa1), as in step 4 of reaction sequence 2.
Step 26: 3-Oxopalmitoyl-CoA <=> (S)-3-Hydroxyhexadecanoyl-CoA. Reaction R04737 (hadh, ehhadh, hadhab, hadhaa), as in step 3 of reaction sequence 2.
Step 27: (S)-3-Hydroxyhexadecanoyl-CoA <=> trans-Hexadec-2-enoyl-CoA. Reaction R04738 (echs1, ehhadh, hadhab, hadhaa), as in step 2 of reaction sequence 2.
Step 28: trans-Hexadec-2-enoyl-CoA <=> Palmitoyl-CoA. Palmitoyl-CoA + NADP+ <=> trans-Hexadec-2-enoyl-CoA + NADPH + H+ (R01278, EC 1.3.1.38). Catalysed by mitochondrial enoyl-[acyl-carrier protein] reductase / trans-2-enoyl-CoA reductase: mecr, 130247351.

## Reaction sequence 4 (genes listed for only part of it)
Step 1: 5-Phospho-alpha-D-ribose 1-diphosphate + L-Glutamine <=> 5-Phosphoribosylamine. 5-Phosphoribosylamine + Diphosphate + L-Glutamate <=> L-Glutamine + 5-Phospho-alpha-D-ribose 1-diphosphate + H2O (R01072, EC 2.4.2.14). Catalysed by amidophosphoribosyltransferase: ppat (130213730).
Step 2: 5-Phosphoribosylamine <=> 5'-Phosphoribosylglycinamide. ATP + 5-Phosphoribosylamine + Glycine <=> ADP + Orthophosphate + 5'-Phosphoribosylglycinamide (R04144, EC 6.3.4.13). Catalysed by phosphoribosylamine--glycine ligase / phosphoribosylglycinamide formyltransferase / phosphoribosylformylglycinamidine cyclo-ligase: gart (130233614).
Step 3: 5'-Phosphoribosylglycinamide <=> 5'-Phosphoribosyl-N-formylglycinamide. 10-Formyltetrahydrofolate + 5'-Phosphoribosylglycinamide <=> Tetrahydrofolate + 5'-Phosphoribosyl-N-formylglycinamide (R04325, EC 2.1.2.2). Catalysed by phosphoribosylamine--glycine ligase / phosphoribosylglycinamide formyltransferase / phosphoribosylformylglycinamidine cyclo-ligase: gart.
Step 4: 5'-Phosphoribosyl-N-formylglycinamide <=> 2-(Formamido)-N1-(5'-phosphoribosyl)acetamidine. ATP + 5'-Phosphoribosyl-N-formylglycinamide + L-Glutamine + H2O <=> ADP + Orthophosphate + 2-(Formamido)-N1-(5'-phosphoribosyl)acetamidine + L-Glutamate (R04463, EC 6.3.5.3). Catalysed by phosphoribosylformylglycinamidine synthase: pfas (130248022).
Step 5: 2-(Formamido)-N1-(5'-phosphoribosyl)acetamidine <=> Aminoimidazole ribotide. ATP + 2-(Formamido)-N1-(5'-phosphoribosyl)acetamidine <=> ADP + Orthophosphate + Aminoimidazole ribotide (R04208, EC 6.3.3.1). Catalysed by phosphoribosylamine--glycine ligase / phosphoribosylglycinamide formyltransferase / phosphoribosylformylglycinamidine cyclo-ligase: gart.
Step 6: Aminoimidazole ribotide <=> 5-Carboxyamino-1-(5-phospho-D-ribosyl)imidazole. Reaction R07404.
Step 7: 5-Carboxyamino-1-(5-phospho-D-ribosyl)imidazole <=> 1-(5-Phospho-D-ribosyl)-5-amino-4-imidazolecarboxylate. Reaction R07405.
Step 8: 1-(5-Phospho-D-ribosyl)-5-amino-4-imidazolecarboxylate <=> 1-(5'-Phosphoribosyl)-5-amino-4-(N-succinocarboxamide)-imidazole. Reaction R04591.
Step 9: 1-(5'-Phosphoribosyl)-5-amino-4-(N-succinocarboxamide)-imidazole <=> 1-(5'-Phosphoribosyl)-5-amino-4-imidazolecarboxamide. 1-(5'-Phosphoribosyl)-5-amino-4-(N-succinocarboxamide)-imidazole <=> Fumarate + 1-(5'-Phosphoribosyl)-5-amino-4-imidazolecarboxamide (R04559, EC 4.3.2.2). Catalysed by adenylosuccinate lyase: adsl (130221090).
Step 10: 1-(5'-Phosphoribosyl)-5-amino-4-imidazolecarboxamide <=> 1-(5'-Phosphoribosyl)-5-formamido-4-imidazolecarboxamide. 10-Formyltetrahydrofolate + 1-(5'-Phosphoribosyl)-5-amino-4-imidazolecarboxamide <=> Tetrahydrofolate + 1-(5'-Phosphoribosyl)-5-formamido-4-imidazolecarboxamide (R04560, EC 2.1.2.3). Catalysed by phosphoribosylaminoimidazolecarboxamide formyltransferase / IMP cyclohydrolase: atic (130233224).
Step 11: 1-(5'-Phosphoribosyl)-5-formamido-4-imidazolecarboxamide <=> IMP. IMP + H2O <=> 1-(5'-Phosphoribosyl)-5-formamido-4-imidazolecarboxamide (R01127, EC 3.5.4.10). Catalysed by phosphoribosylaminoimidazolecarboxamide formyltransferase / IMP cyclohydrolase: atic.

## Reaction sequence 5
Step 1: ADP <=> dADP. dADP + Thioredoxin disulfide + H2O <=> Thioredoxin + ADP (R02017, EC 1.17.4.1). Catalysed by ribonucleoside-diphosphate reductase subunit M1: rrm1 (130214722); ribonucleoside-diphosphate reductase subunit M2: 130213538, rrm2b (130246660).
Step 2: dADP <=> dATP. ATP + dADP <=> ADP + dATP (R01137, EC 2.7.4.6). Catalysed by nucleoside-diphosphate kinase: nme3 (130218207), nme4 (130220914), nme7 (130230733), nme2a (130238376), nme2b.2 (130246211), nme2b.1 (130246212), nme6 (130247942).
Step 3: New starting compound: GDP <=> dGDP. dGDP + Thioredoxin disulfide + H2O <=> GDP + Thioredoxin (R02019, EC 1.17.4.1). Catalysed by ribonucleoside-diphosphate reductase subunit M1: rrm1; ribonucleoside-diphosphate reductase subunit M2: 130213538, rrm2b.
Step 4: dGDP <=> dGTP. ATP + dGDP <=> ADP + dGTP (R01857, EC 2.7.4.6). Catalysed by nucleoside-diphosphate kinase: nme3, nme4, nme7, nme2a, nme2b.2, nme2b.1, nme6.
Step 5: New starting compound: CDP <=> dCDP. dCDP + Thioredoxin disulfide + H2O <=> Thioredoxin + CDP (R02024, EC 1.17.4.1). Catalysed by ribonucleoside-diphosphate reductase subunit M1: rrm1; ribonucleoside-diphosphate reductase subunit M2: 130213538, rrm2b.
Step 6: dCDP <=> dCTP. ATP + dCDP <=> ADP + dCTP (R02326, EC 2.7.4.6). Catalysed by nucleoside-diphosphate kinase: nme3, nme4, nme7, nme2a, nme2b.2, nme2b.1, nme6.
Step 7: New starting compound: UDP <=> dUDP. dUDP + Thioredoxin disulfide + H2O <=> Thioredoxin + UDP (R02018, EC 1.17.4.1). Catalysed by ribonucleoside-diphosphate reductase subunit M1: rrm1; ribonucleoside-diphosphate reductase subunit M2: 130213538, rrm2b.
Step 8: dUDP <=> dUTP. ATP + dUDP <=> ADP + dUTP (R02331, EC 2.7.4.6). Catalysed by nucleoside-diphosphate kinase: nme3, nme4, nme7, nme2a, nme2b.2, nme2b.1, nme6.

## Reaction sequence 6 (genes listed for only part of it)
Step 1: Heparan sulfate <=> (GlcA)2 (GlcN)1 (GlcNAc)1 (LIdoA)1 (S)4. Heparan sulfate + H2O <=> Heparan sulfate + G13034 (R07811, EC 3.2.1.166, 3.2.1.-). Catalysed by heparanase: hpse (130215223); heparanase 2: hpse2 (130239185).
Step 2: (GlcA)2 (GlcN)1 (GlcNAc)1 (LIdoA)1 (S)4 <=> (GlcA)2 (GlcN)1 (GlcNAc)1 (LIdoA)1 (S)3. G13034 + H2O <=> G13035 + Sulfate (R07812, EC 3.1.6.13). Catalysed by iduronate 2-sulfatase: ids (130241066).
Step 3: (GlcA)2 (GlcN)1 (GlcNAc)1 (LIdoA)1 (S)3 <=> (GlcA)2 (GlcN)1 (GlcNAc)1 (S)3. G13035 + H2O <=> G13036 + L-Iduronic acid (R07813, EC 3.2.1.76). Catalysed by L-iduronidase: idua (130228861).
Step 4: (GlcA)2 (GlcN)1 (GlcNAc)1 (S)3 <=> (GlcA)2 (GlcN)1 (GlcNAc)1 (S)2. G13036 + H2O <=> G13037 + Sulfate (R07814, EC 3.10.1.1). Catalysed by N-sulfoglucosamine sulfohydrolase: sgsh (130215992).
Step 5: (GlcA)2 (GlcN)1 (GlcNAc)1 (S)2 <=> (GlcA)2 (GlcNAc)2 (S)2. Acetyl-CoA + G13037 <=> CoA + G13038 (R07815, EC 2.3.1.78). Catalysed by heparan-alpha-glucosaminide N-acetyltransferase: hgsnat (130231707).
Step 6: (GlcA)2 (GlcNAc)2 (S)2 <=> (GlcA)2 (GlcNAc)1 (S)2. G13038 + H2O <=> G13039 + N-Acetyl-D-glucosamine (R07816, EC 3.2.1.50). Catalysed by alpha-N-acetylglucosaminidase: naglu (130218217).
Step 7: (GlcA)2 (GlcNAc)1 (S)2 <=> (GlcA)2 (GlcNAc)1 (S)1. Reaction R07817.
Step 8: (GlcA)2 (GlcNAc)1 (S)1 <=> (GlcA)1 (GlcNAc)1 (S)1. G13040 + H2O <=> G09660 + D-Glucuronate (R07818, EC 3.2.1.31). Catalysed by beta-glucuronidase: gusb (130228785).
Step 9: (GlcA)1 (GlcNAc)1 (S)1 <=> (GlcA)1 (GlcNAc)1. G09660 + H2O <=> G02632 + Sulfate (R07819, EC 3.1.6.14). Catalysed by N-acetylglucosamine-6-sulfatase: gnsa (130223365), gnsb (130236073).

## Reaction sequence 7 (genes listed for only part of it)
Step 1: L-Leucine <=> 4-Methyl-2-oxopentanoate. Reaction R01090.
Step 2: 4-Methyl-2-oxopentanoate + Enzyme N6-(lipoyl)lysine => [Dihydrolipoyllysine-residue (2-methylpropanoyl)transferase] S-(3-methylbutanoyl)dihydrolipoyllysine. 4-Methyl-2-oxopentanoate + Thiamin diphosphate <=> 3-Methyl-1-hydroxybutyl-ThPP + CO2 (R07601, EC 1.2.4.4). Catalysed by 2-oxoisovalerate dehydrogenase E1 component subunit alpha: bckdha (130245699). Then: 3-Methyl-1-hydroxybutyl-ThPP + Enzyme N6-(lipoyl)lysine <=> [Dihydrolipoyllysine-residue (2-methylpropanoyl)transferase] S-(3-methylbutanoyl)dihydrolipoyllysine + Thiamin diphosphate (R07602, EC 1.2.4.4). Catalysed by 2-oxoisovalerate dehydrogenase E1 component subunit alpha: bckdha.
Step 3: [Dihydrolipoyllysine-residue (2-methylpropanoyl)transferase] S-(3-methylbutanoyl)dihydrolipoyllysine <=> 3-Methylbutanoyl-CoA + Enzyme N6-(dihydrolipoyl)lysine. 3-Methylbutanoyl-CoA + Enzyme N6-(dihydrolipoyl)lysine <=> CoA + [Dihydrolipoyllysine-residue (2-methylpropanoyl)transferase] S-(3-methylbutanoyl)dihydrolipoyllysine (R04097, EC 2.3.1.168). Catalysed by 2-oxoisovalerate dehydrogenase E2 component (dihydrolipoyl transacylase): dbt (130216492).
Step 4: Enzyme N6-(dihydrolipoyl)lysine <=> Enzyme N6-(lipoyl)lysine. Enzyme N6-(dihydrolipoyl)lysine + NAD+ <=> Enzyme N6-(lipoyl)lysine + NADH + H+ (R07618, EC 1.8.1.4). Catalysed by dihydrolipoyl dehydrogenase: dldh (130219210).
Step 5: From the product of step 3: 3-Methylbutanoyl-CoA <=> 3-Methylcrotonyl-CoA. 3-Methylbutanoyl-CoA + FAD <=> 3-Methylcrotonyl-CoA + FADH2 (R04095, EC 1.3.8.7). Catalysed by acyl-CoA dehydrogenase: acadm.
Step 6: 3-Methylcrotonyl-CoA <=> 3-Methylglutaconyl-CoA. Reaction R04138.

Name of this pathway: Metabolic pathways - Danio aesculapii (panther danio)
KEGG pathway daes01100
Class: Pathway map
